Glycerophospholipid metabolism in Escherichia coli str. K-12 substr. MG1655
Subsystem of m9-EX_rib__D_e:8.33-EX_cytd_e:15.0Context_Model (extrevaro/e-merlin), a genome-scale metabolic model of Escherichia coli str. K-12 substr. MG1655. It holds 75 reactions and 15 genes.
The model file names no subsystems; reactions are grouped by the subsystem or pathway that their identifiers have in BiGG, VMH, KEGG or MetaCyc, so a group may be only a fragment of its pathway.

1. Aldose reductase (acetol)
   Acetol cytosol + H+ + Nicotinamide adenine dinucleotide - reduced => (R)-Propane-1,2-diol + Nicotinamide adenine dinucleotide  (cytosol)
   Genes: gldA [b3945]

2. Acylphosphatase (C12:0)
   Dodecanoly-phosphate (n-C12:0) + H2O => Dodecanoate (n-C12:0) + 2 H+ + Phosphate  (cytosol)
   Genes: yccX [b0968]

3. Acylphosphatase (C14:0)
   H2O + Tetradecanoyl-phosphate (n-C14:0) => 2 H+ + Phosphate + Tetradecanoate (n-C14:0)  (cytosol)
   Genes: yccX [b0968]

4. Acylphosphatase (C14:1)
   H2O + Tetradecanoyl-phosphate (n-C14:1) => 2 H+ + Phosphate + Tetradecenoate (n-C14:1)  (cytosol)
   Genes: yccX [b0968]

5. Acylphosphatase (C16:0)
   H2O + Hexadecanoyl-phosphate (n-C16:0) => 2 H+ + Hexadecanoate (n-C16:0) + Phosphate  (cytosol)
   Genes: yccX [b0968]

6. Acylphosphatase (C16:1)
   H2O + Hexadecanoyl-phosphate (n-C16:1) => 2 H+ + Hexadecenoate (n-C16:1) + Phosphate  (cytosol)
   Genes: yccX [b0968]

7. Acylphosphatase (C18:0)
   Octadecanoyl-phosphate (n-C18:0) + H2O => 2 H+ + Phosphate + Octadecanoate (n-C18:0)  (cytosol)
   Genes: yccX [b0968]

8. Acylphosphatase (C18:1)
   Octadecanoyl-phosphate (n-C18:1) + H2O => Octadecenoate (n-C18:1) + 2 H+ + Phosphate  (cytosol)
   Genes: yccX [b0968]

9. Glycerophosphodiester phosphodiesterase (Glycerophosphocholine), EC 3.1.4.2, 3.1.4.46
   Sn-Glycero-3-phosphocholine + H2O => Choline C5H14NO + Glycerol 3-phosphate + H+  (cytosol)
   Genes: ugpQ [b3449]

10. Glycerol-3-phosphate acyltransferase (C16:0), EC 2.3.1.15
   Glycerol 3-phosphate + Palmitoyl-ACP (n-C16:0ACP) => 1-hexadecanoyl-sn-glycerol 3-phosphate + Acyl carrier protein  (cytosol)
   Genes: acpP [b1094] and plsB [b4041]

11. 1-hexadecanoyl-sn-glycerol 3-phosphate O-acyltransferase (n-C16:0), EC 2.3.1.51
   1-hexadecanoyl-sn-glycerol 3-phosphate + Palmitoyl-ACP (n-C16:0ACP) => Acyl carrier protein + 1,2-dihexadecanoyl-sn-glycerol 3-phosphate  (cytosol)
   Genes: plsC [b3018]

12. CDP-diacylglycerol synthetase (n-C16:0), EC 2.7.7.41
   CTP C9H12N3O14P3 + H+ + 1,2-dihexadecanoyl-sn-glycerol 3-phosphate => CDP-1,2-dihexadecanoylglycerol + Diphosphate  (cytosol)
   Genes: cdsA [b0175]

13. Phosphatidylglycerol synthase (n-C16:0), EC 2.7.8.5
   CDP-1,2-dihexadecanoylglycerol + Glycerol 3-phosphate => CMP C9H12N3O8P + H+ + Phosphatidylglycerophosphate (dihexadecanoyl, n-C16:0)  (cytosol)
   Genes: pgsA [b1912]

14. Phosphatidylglycerol phosphate phosphatase (n-C16:0), EC 3.1.3.27
   H2O + Phosphatidylglycerophosphate (dihexadecanoyl, n-C16:0) => Phosphatidylglycerol (dihexadecanoyl, n-C16:0) + Phosphate  (cytosol)
   Genes: pgpA [b0418] or pgpB [b1278]

15. Phosphatidylserine syntase (n-C16:0), EC 2.7.8.8
   CDP-1,2-dihexadecanoylglycerol + L-Serine => CMP C9H12N3O8P + H+ + Phosphatidylserine (dihexadecanoyl, n-C16:0)  (cytosol)
   Genes: pssA [b2585]

16. Phosphatidylserine decarboxylase (n-C16:0), EC 4.1.1.65
   H+ + Phosphatidylserine (dihexadecanoyl, n-C16:0) => CO2 + Phosphatidylethanolamine (dihexadecanoyl, n-C16:0)  (cytosol)
   Genes: psd [b4160]

17. Phosphatidate phosphatase (n-C16:0), EC 3.1.3.4
   H2O + 1,2-dihexadecanoyl-sn-glycerol 3-phosphate => 1,2-Diacyl-sn-glycerol (dihexadecanoyl, n-C16:0) + Phosphate  (cytosol)
   Genes: pgpB [b1278]

18. Glycerol-3-phosphate acyltransferase (C16:1), EC 2.3.1.15
   Glycerol 3-phosphate + Cis-hexadec-9-enoyl-[acyl-carrier protein] (n-C16:1) => 1-hexadec-9-enoyl-sn-glycerol 3-phosphate + Acyl carrier protein  (cytosol)
   Genes: acpP [b1094] and plsB [b4041]

19. 1-hexadec-7-enoyl-sn-glycerol 3-phosphate O-acyltransferase (n-C16:1), EC 2.3.1.51
   1-hexadec-9-enoyl-sn-glycerol 3-phosphate + Cis-hexadec-9-enoyl-[acyl-carrier protein] (n-C16:1) => Acyl carrier protein + 1,2-dihexadec-9-enoyl-sn-glycerol 3-phosphate  (cytosol)
   Genes: plsC [b3018]

20. CDP-diacylglycerol synthetase (n-C16:1), EC 2.7.7.41
   CTP C9H12N3O14P3 + H+ + 1,2-dihexadec-9-enoyl-sn-glycerol 3-phosphate => CDP-1,2-dihexadec-9-enoylglycerol + Diphosphate  (cytosol)
   Genes: cdsA [b0175]

21. Phosphatidylglycerol synthase (n-C16:1), EC 2.7.8.5
   CDP-1,2-dihexadec-9-enoylglycerol + Glycerol 3-phosphate => CMP C9H12N3O8P + H+ + Phosphatidylglycerophosphate (dihexadec-9-enoyl, n-C16:1)  (cytosol)
   Genes: pgsA [b1912]

22. Phosphatidylglycerol phosphate phosphatase (n-C16:1), EC 3.1.3.27
   H2O + Phosphatidylglycerophosphate (dihexadec-9-enoyl, n-C16:1) => Phosphatidylglycerol (dihexadec-9-enoyl, n-C16:1) + Phosphate  (cytosol)
   Genes: pgpA [b0418] or pgpB [b1278]

23. Phosphatidylserine syntase (n-C16:1), EC 2.7.8.8
   CDP-1,2-dihexadec-9-enoylglycerol + L-Serine => CMP C9H12N3O8P + H+ + Phosphatidylserine (dihexadec-9-enoyl, n-C16:1)  (cytosol)
   Genes: pssA [b2585]

24. Phosphatidylserine decarboxylase (n-C16:1), EC 4.1.1.65
   H+ + Phosphatidylserine (dihexadec-9-enoyl, n-C16:1) => CO2 + Phosphatidylethanolamine (dihexadec-9enoyl, n-C16:1)  (cytosol)
   Genes: psd [b4160]

25. Phosphatidate phosphatase (n-C16:1)
   H2O + 1,2-dihexadec-9-enoyl-sn-glycerol 3-phosphate => 1,2-Diacyl-sn-glycerol (dihexadec-9-enoyl, n-C16:1) + Phosphate  (cytosol)
   Genes: pgpB [b1278]

26. Glycerol-3-phosphate acyltransferase (C18:1), EC 2.3.1.15
   Glycerol 3-phosphate + Cis-octadec-11-enoyl-[acyl-carrier protein] (n-C18:1) => 1-octadec-11-enoyl-sn-glycerol 3-phosphate + Acyl carrier protein  (cytosol)
   Genes: acpP [b1094] and plsB [b4041]

27. 1-octadec-7-enoyl-sn-glycerol 3-phosphate O-acyltransferase (n-C18:1), EC 2.3.1.51
   1-octadec-11-enoyl-sn-glycerol 3-phosphate + Cis-octadec-11-enoyl-[acyl-carrier protein] (n-C18:1) => Acyl carrier protein + 1,2-dioctadec-11-enoyl-sn-glycerol 3-phosphate  (cytosol)
   Genes: plsC [b3018]

28. CDP-diacylglycerol synthetase (n-C18:1), EC 2.7.7.41
   CTP C9H12N3O14P3 + H+ + 1,2-dioctadec-11-enoyl-sn-glycerol 3-phosphate => CDP-1,2-dioctadec-11-enoylglycerol + Diphosphate  (cytosol)
   Genes: cdsA [b0175]

29. Phosphatidylglycerol synthase (n-C18:1), EC 2.7.8.5
   CDP-1,2-dioctadec-11-enoylglycerol + Glycerol 3-phosphate => CMP C9H12N3O8P + H+ + Phosphatidylglycerophosphate (dioctadec-11-enoyl, n-C18:1)  (cytosol)
   Genes: pgsA [b1912]

30. Phosphatidylglycerol phosphate phosphatase (n-C18:1), EC 3.1.3.27
   H2O + Phosphatidylglycerophosphate (dioctadec-11-enoyl, n-C18:1) => Phosphatidylglycerol (dioctadec-11-enoyl, n-C18:1) + Phosphate  (cytosol)
   Genes: pgpA [b0418] or pgpB [b1278]

31. Phosphatidylserine syntase (n-C18:1), EC 2.7.8.8
   CDP-1,2-dioctadec-11-enoylglycerol + L-Serine => CMP C9H12N3O8P + H+ + Phosphatidylserine (dioctadec-11-enoyl, n-C18:1)  (cytosol)
   Genes: pssA [b2585]

32. Phosphatidylserine decarboxylase (n-C18:1), EC 4.1.1.65
   H+ + Phosphatidylserine (dioctadec-11-enoyl, n-C18:1) => CO2 + Phosphatidylethanolamine (dioctadec-11-enoyl, n-C18:1)  (cytosol)
   Genes: psd [b4160]

33. Phosphatidate phosphatase (n-C18:1)
   H2O + 1,2-dioctadec-11-enoyl-sn-glycerol 3-phosphate => 1,2-Diacyl-sn-glycerol (dioctadec-11-enoyl, n-C18:1) + Phosphate  (cytosol)
   Genes: pgpB [b1278]

34. Glycerophosphodiester phosphodiesterase (Glycerophosphocholine), EC 3.1.4.2, 3.1.4.46
   H2O + Sn-Glycero-3-phosphocholine => Choline C5H14NO + Glycerol 3-phosphate + H+  (periplasm)
   Genes: glpQ [b2239]

35. Glycerophosphodiester phosphodiesterase (Glycerophosphoethanolamine), EC 3.1.4.2, 3.1.4.46
   Sn-Glycero-3-phosphoethanolamine + H2O => Glycerol 3-phosphate + Ethanolamine + H+  (cytosol)
   Genes: ugpQ [b3449]

36. Glycerophosphodiester phosphodiesterase (Glycerophosphoethanolamine), EC 3.1.4.2, 3.1.4.46
   H2O + Sn-Glycero-3-phosphoethanolamine => Glycerol 3-phosphate + H+ + Ethanolamine  (periplasm)
   Genes: glpQ [b2239]

37. Glycerophosphodiester phosphodiesterase (Glycerophosphoserine), EC 3.1.4.46
   Glycerophosphoserine + H2O => Glycerol 3-phosphate + H+ + L-Serine  (cytosol)
   Genes: ugpQ [b3449]

38. Phosphatidylserine syntase (n-C12:0), EC 2.7.8.8
   CDP-1,2-didodecanoylglycerol + L-Serine => CMP C9H12N3O8P + H+ + Phosphatidylserine (didodecanoyl, n-C12:0)  (cytosol)
   Genes: pssA [b2585]

39. Phosphatidylserine syntase (n-C14:0)
   CDP-1,2-ditetradecanoylglycerol + L-Serine => CMP C9H12N3O8P + H+ + Phosphatidylserine (ditetradecanoyl, n-C14:0)  (cytosol)
   Genes: pssA [b2585]

40. Phosphatidylserine syntase (n-C14:1)
   CDP-1,2-ditetradec-7-enoylglycerol + L-Serine => CMP C9H12N3O8P + H+ + Phosphatidylserine (ditetradec-7-enoyl, n-C14:1)  (cytosol)
   Genes: pssA [b2585]

41. Phosphatidylserine syntase (n-C18:0), EC 2.7.8.8
   CDP-1,2-dioctadecanoylglycerol + L-Serine => CMP C9H12N3O8P + H+ + Phosphatidylserine (dioctadecanoyl, n-C18:0)  (cytosol)
   Genes: pssA [b2585]

42. Glycerophosphodiester phosphodiesterase (Glycerophosphoserine), EC 3.1.4.46
   H2O + Glycerophosphoserine => Glycerol 3-phosphate + H+ + L-Serine  (periplasm)
   Genes: glpQ [b2239]

43. Glycerophosphodiester phosphodiesterase (Glycerophosphoglycerol), EC 3.1.4.46
   Glycerophosphoglycerol + H2O => Glycerol + Glycerol 3-phosphate + H+  (cytosol)
   Genes: ugpQ [b3449]

44. Glycerophosphodiester phosphodiesterase (Glycerophosphoglycerol), EC 3.1.4.46
   H2O + Glycerophosphoglycerol => Glycerol + Glycerol 3-phosphate + H+  (periplasm)
   Genes: glpQ [b2239]

45. Cardiolipin synthase (periplasmic, n-C12:0)
   2 Phosphatidylglycerol (didodecanoyl, n-C12:0) <=> Cardiolipin (tetradodecanoyl, n-C12:0) + Glycerol  (periplasm)
   Genes: clsB [b0789] or clsA [b1249]

46. Cardiolipin synthase (periplasmic, n-C14:0)
   2 Phosphatidylglycerol (ditetradecanoyl, n-C14:0) <=> Cardiolipin (tetratetradecanoyl, n-C14:0) + Glycerol  (periplasm)
   Genes: clsB [b0789] or clsA [b1249]

47. Cardiolipin synthase (periplasmic, n-C14:1)
   2 Phosphatidylglycerol (ditetradec-7-enoyl, n-C14:1) <=> Cardiolipin (tetratetradec-7-enoyl, n-C14:1) + Glycerol  (periplasm)
   Genes: clsB [b0789] or clsA [b1249]

48. Cardiolipin synthase (periplasmic, n-C16:0)
   2 Phosphatidylglycerol (dihexadecanoyl, n-C16:0) <=> Cardiolipin (tetrahexadecanoyl, n-C16:0) + Glycerol  (periplasm)
   Genes: clsB [b0789] or clsA [b1249]

49. Cardiolipin synthase (periplasmic, n-C16:1)
   2 Phosphatidylglycerol (dihexadec-9-enoyl, n-C16:1) <=> Cardiolipin (tetrahexadec-9-enoyl, n-C16:1) + Glycerol  (periplasm)
   Genes: clsB [b0789] or clsA [b1249]

50. Cardiolipin synthase (periplasmic, n-C18:0)
   2 Phosphatidylglycerol (dioctadecanoyl, n-C18:0) <=> Cardiolipin (tetraoctadecanoyl, n-C18:0) + Glycerol  (periplasm)
   Genes: clsB [b0789] or clsA [b1249]

51. Cardiolipin synthase (periplasmic, n-C18:1)
   2 Phosphatidylglycerol (dioctadec-11-enoyl, n-C18:1) <=> Cardiolipin (tetraoctadec-11-enoyl, n-C18:1) + Glycerol  (periplasm)
   Genes: clsB [b0789] or clsA [b1249]

52. Glycerophosphodiester phosphodiesterase (Glycerophosphoinositol), EC 3.1.4.44
   Sn-Glycero-3-phospho-1-inositol + H2O => Glycerol 3-phosphate + H+ + Myo-Inositol  (cytosol)
   Genes: ugpQ [b3449]

53. Glycerophosphodiester phosphodiesterase (Glycerophosphoinositol), EC 3.1.4.44
   H2O + Sn-Glycero-3-phospho-1-inositol => Glycerol 3-phosphate + H+ + Myo-Inositol  (periplasm)
   Genes: glpQ [b2239]

54. Phosphatidate phosphatase (n-C12:0)
   H2O + 1,2-didodecanoyl-sn-glycerol 3-phosphate => 1,2-Diacyl-sn-glycerol (didodecanoyl, n-C12:0) + Phosphate  (cytosol)
   Genes: pgpB [b1278]

55. Phosphatidate phosphatase (periplasmic, n-C12:0)
   H2O + 1,2-didodecanoyl-sn-glycerol 3-phosphate => 1,2-Diacyl-sn-glycerol (didodecanoyl, n-C12:0) + Phosphate  (periplasm)
   Genes: pgpB [b1278]

56. Phosphatidate phosphatase (n-C14:0)
   H2O + 1,2-ditetradecanoyl-sn-glycerol 3-phosphate => 1,2-Diacyl-sn-glycerol (ditetradecanoyl, n-C14:0) + Phosphate  (cytosol)
   Genes: pgpB [b1278]

57. Phosphatidate phosphatase (periplasmic, n-C14:0)
   H2O + 1,2-ditetradecanoyl-sn-glycerol 3-phosphate => 1,2-Diacyl-sn-glycerol (ditetradecanoyl, n-C14:0) + Phosphate  (periplasm)
   Genes: pgpB [b1278]

58. Phosphatidate phosphatase (n-C14:1)
   H2O + 1,2-ditetradec-7-enoyl-sn-glycerol 3-phosphate => 1,2-Diacyl-sn-glycerol (ditetradec-7-enoyl, n-C14:1) + Phosphate  (cytosol)
   Genes: pgpB [b1278]

59. Phosphatidate phosphatase (periplasmic, n-C14:1)
   H2O + 1,2-ditetradec-7-enoyl-sn-glycerol 3-phosphate => 1,2-Diacyl-sn-glycerol (ditetradec-7-enoyl, n-C14:1) + Phosphate  (periplasm)
   Genes: pgpB [b1278]

60. Phosphatidate phosphatase (periplasmic, n-C16:0), EC 3.1.3.4
   H2O + 1,2-dihexadecanoyl-sn-glycerol 3-phosphate => 1,2-Diacyl-sn-glycerol (dihexadecanoyl, n-C16:0) + Phosphate  (periplasm)
   Genes: pgpB [b1278]

61. Phosphatidate phosphatase (periplasmic, n-C16:1)
   H2O + 1,2-dihexadec-9-enoyl-sn-glycerol 3-phosphate => 1,2-Diacyl-sn-glycerol (dihexadec-9-enoyl, n-C16:1) + Phosphate  (periplasm)
   Genes: pgpB [b1278]

62. Phosphatidate phosphatase (n-C18:0)
   H2O + 1,2-dioctadecanoyl-sn-glycerol 3-phosphate => 1,2-Diacyl-sn-glycerol (dioctadecanoyl, n-C18:0) + Phosphate  (cytosol)
   Genes: pgpB [b1278]

63. Phosphatidate phosphatase (periplasmic, n-C18:0)
   H2O + 1,2-dioctadecanoyl-sn-glycerol 3-phosphate => 1,2-Diacyl-sn-glycerol (dioctadecanoyl, n-C18:0) + Phosphate  (periplasm)
   Genes: pgpB [b1278]

64. Phosphatidate phosphatase (periplasmic, n-C18:1)
   H2O + 1,2-dioctadec-11-enoyl-sn-glycerol 3-phosphate => 1,2-Diacyl-sn-glycerol (dioctadec-11-enoyl, n-C18:1) + Phosphate  (periplasm)
   Genes: pgpB [b1278]

65. Phosphatidylglycerol phosphate phosphatase (n-C14:0), EC 3.1.3.27
   H2O + Phosphatidylglycerophosphate (didodecanoyl, n-C12:0) => Phosphatidylglycerol (didodecanoyl, n-C12:0) + Phosphate  (cytosol)
   Genes: pgpA [b0418] or pgpB [b1278]

66. Phosphatidylglycerol phosphate phosphatase (periplasm, n-C14:0), EC 3.1.3.27
   H2O + Phosphatidylglycerophosphate (didodecanoyl, n-C12:0) => Phosphatidylglycerol (didodecanoyl, n-C12:0) + Phosphate  (periplasm)
   Genes: pgpA [b0418] or pgpB [b1278]

67. Phosphatidylglycerol phosphate phosphatase (n-C14:0)
   H2O + Phosphatidylglycerophosphate (ditetradecanoyl, n-C14:0) => Phosphatidylglycerol (ditetradecanoyl, n-C14:0) + Phosphate  (cytosol)
   Genes: pgpA [b0418] or pgpB [b1278]

68. Phosphatidylglycerol phosphate phosphatase (periplasm, n-C14:0)
   H2O + Phosphatidylglycerophosphate (ditetradecanoyl, n-C14:0) => Phosphatidylglycerol (ditetradecanoyl, n-C14:0) + Phosphate  (periplasm)
   Genes: pgpA [b0418] or pgpB [b1278]

69. Phosphatidylglycerol phosphate phosphatase (n-C14:1)
   H2O + Phosphatidylglycerophosphate (ditetradec-7-enoyl, n-C14:1) => Phosphatidylglycerol (ditetradec-7-enoyl, n-C14:1) + Phosphate  (cytosol)
   Genes: pgpA [b0418] or pgpB [b1278]

70. Phosphatidylglycerol phosphate phosphatase (periplasm, n-C14:1)
   H2O + Phosphatidylglycerophosphate (ditetradec-7-enoyl, n-C14:1) => Phosphatidylglycerol (ditetradec-7-enoyl, n-C14:1) + Phosphate  (periplasm)
   Genes: pgpA [b0418] or pgpB [b1278]

71. Phosphatidylglycerol phosphate phosphatase (periplasm, n-C16:0), EC 3.1.3.27
   H2O + Phosphatidylglycerophosphate (dihexadecanoyl, n-C16:0) => Phosphatidylglycerol (dihexadecanoyl, n-C16:0) + Phosphate  (periplasm)
   Genes: pgpA [b0418] or pgpB [b1278]

72. Phosphatidylglycerol phosphate phosphatase (periplasm, n-C16:1), EC 3.1.3.27
   H2O + Phosphatidylglycerophosphate (dihexadec-9-enoyl, n-C16:1) => Phosphatidylglycerol (dihexadec-9-enoyl, n-C16:1) + Phosphate  (periplasm)
   Genes: pgpA [b0418] or pgpB [b1278]

73. Phosphatidylglycerol phosphate phosphatase (n-C18:0), EC 3.1.3.27
   H2O + Phosphatidylglycerophosphate (dioctadecanoyl, n-C18:0) => Phosphatidylglycerol (dioctadecanoyl, n-C18:0) + Phosphate  (cytosol)
   Genes: pgpA [b0418] or pgpB [b1278]

74. Phosphatidylglycerol phosphate phosphatase (periplasm, n-C18:0), EC 3.1.3.27
   H2O + Phosphatidylglycerophosphate (dioctadecanoyl, n-C18:0) => Phosphatidylglycerol (dioctadecanoyl, n-C18:0) + Phosphate  (periplasm)
   Genes: pgpA [b0418] or pgpB [b1278]

75. Phosphatidylglycerol phosphate phosphatase (periplasm, n-C18:1), EC 3.1.3.27
   H2O + Phosphatidylglycerophosphate (dioctadec-11-enoyl, n-C18:1) => Phosphatidylglycerol (dioctadec-11-enoyl, n-C18:1) + Phosphate  (periplasm)
   Genes: pgpA [b0418] or pgpB [b1278]

Genes: plsC, gldA, clsB, clsA, yccX, cdsA, acpP, plsB, ugpQ, glpQ, pgpB, pgpA, pgsA, psd, pssA